# Cardiolipin Biosynthesis CL(10:0/10:0/23:1(11Z)/25:0) (PW003694)

Organism: Saccharomyces cerevisiae S288C
Source: YMDB

## Reactions of these enzymes among the pathway's metabolites
1. PA(10:0/10:0) + Hydrogen Ion + Cytidine triphosphate => Pyrophosphate + CDP-DG(10:0/10:0); enzyme: Phosphatidate cytidylyltransferase (CDS1), Phosphatidate cytidylyltransferase, mitochondrial (TAM41)
2. CDP-DG(10:0/10:0) + Glycerol 3-phosphate => PGP(10:0/10:0) + hydron + Cytidine monophosphate; enzyme: CDP-diacylglycerol--glycerol-3-phosphate 3-phosphatidyltransferase (PGS1)
3. PGP(10:0/10:0) + water => phosphate + PG(10:0/10:0); enzyme: Phosphatidylglycerophosphatase GEP4, mitochondrial (GEP4)
4. PG(10:0/10:0) + CDP-DG(23:1(11Z)/25:0) => Cytidine monophosphate + Hydrogen Ion + CL(10:0/10:0/23:1(11Z)/25:0); enzyme: Cardiolipin synthase (CRD1)
5. CL(10:0/10:0/23:1(11Z)/25:0) => 1-MLCL(0:0/16:0/16:0/16:0); enzyme: Cld1p (N1P9W4)
6. 2-MLCL(16:0/16:0/16:0/0:0) => CL(10:0/10:0/23:1(11Z)/25:0); enzyme: Taz1p (N1NWI7)

## Proteins
Probable 1-acyl-sn-glycerol-3-phosphate acyltransferase (SLC1, YDL052C, P33333); Glycerol-3-phosphate O-acyltransferase 1 (GPT1, YBL011W, P32784); Glycerol-3-phosphate O-acyltransferase 2 (GPT2, YKR067W, P36148); Lysophospholipid acyltransferase (ALE1, YOR175C, Q08548); CDP-diacylglycerol--glycerol-3-phosphate 3-phosphatidyltransferase (PGS1, YCL004W, P25578); Phosphatidate cytidylyltransferase (CDS1, YBR029C, P38221); Cardiolipin synthase (CRD1, YDL142C, Q07560); Lipase 5 (TGL5, YOR081C, Q12043); Lipase 4 (TGL4, YKR089C, P36165); Phosphatidylglycerophosphatase GEP4, mitochondrial (GEP4, YHR100C, P38812); Taz1p (N1NWI7); Cld1p (N1P9W4); Mitochondrial distribution and morphology protein 35 (MDM35, YKL053C-A, O60200); Mitochondrial distribution and morphology protein 10 (MDM10, YAL010C, P18409); Maintenance of mitochondrial morphology protein 1 (MMM1, YLL006W, P41800); Mitochondrial distribution and morphology protein 34 (MDM34, YGL219C, P53083); Phosphatidate cytidylyltransferase, mitochondrial (TAM41, YGR046W, P53230); Protein UPS1, mitochondrial (UPS1, YLR193C, Q05776); Lysophosphatidic acid:oleoyl-CoA acyltransferase 1 (LOA1, YPR139C, Q06508); Mitochondrial distribution and morphology protein 12 (MDM12, YOL009C, Q92328)

## Metabolites
Coenzyme A; Glycerol 3-phosphate; Pyrophosphate; LPA(16:0/0:0); Cytidine triphosphate; Palmityl-CoA; Dihydroxyacetone phosphate; Cytidine monophosphate; NADPH; NADP; hexadec-2-enoyl-CoA; palmitoyl-CoA; hydron; water; phosphate; PA(16:0/16:1(9Z)); CL(10:0/10:0/23:1(11Z)/25:0); 1-MLCL(0:0/16:0/16:0/16:0); 2-MLCL(16:0/16:0/16:0/0:0); CDP-DG(10:0/10:0); CDP-DG(23:1(11Z)/25:0); PA(10:0/10:0); Glycerone phosphate; PG(10:0/10:0); PGP(10:0/10:0)